ModelinRefCondition_thmpp (SystemsBioinformatics/cbmpy): Inorganic Ion Transport and Metabolism
Organism: an organism or community that the file does not name
11 reactions.
The model file names no subsystems; reactions are grouped by the subsystem or pathway that their identifiers have in BiGG, VMH, KEGG or MetaCyc, so a group may be only a fragment of its pathway.

1. iron (II) transport via ABC system (periplasm) (FE2abcpp)
   ATP [cytosol] + H2O [cytosol] + Fe2+ [periplasm] -> ADP [cytosol] + H+ [cytosol] + Phosphate [cytosol] + Fe2+ [cytosol]

2. Cobalt (Co+2) ABC transporter (periplasm) (COBALT2abcpp)
   ATP [cytosol] + H2O [cytosol] + Co2+ [cytosol] -> ADP [cytosol] + H+ [cytosol] + Phosphate [cytosol] + Co2+ [periplasm]

3. sulfate transport via ABC system (periplasm) (SULabcpp), EC 3.6.3.25
   ATP [cytosol] + H2O [cytosol] + Sulfate [periplasm] -> ADP [cytosol] + H+ [cytosol] + Phosphate [cytosol] + Sulfate [cytosol]

4. sodium transport out via proton antiport (cytoplasm to periplasm) (NAt3pp)
   H+ [periplasm] + Sodium [cytosol] <-> H+ [cytosol] + Sodium [periplasm]

5. phosphate transport via ABC system (uptake, periplasm) (PIuabcpp), EC 3.6.3.27
   ATP [cytosol] + H2O [cytosol] + Phosphate [periplasm] -> ADP [cytosol] + H+ [cytosol] + 2 Phosphate [cytosol]

6. ammonia ireversible transport (periplasm) (NH4tpp)
   H+ [periplasm] + Ammonium [periplasm] -> H+ [cytosol] + Ammonium [cytosol]

7. calcium (Ca+2) transport out via proton antiport (periplasm) (CA2t3pp)
   H+ [periplasm] + Calcium [cytosol] -> H+ [cytosol] + Calcium [periplasm]

8. magnesium (+2) transport in via P-type Atpase (MG2tpp)
   ATP [cytosol] + H2O [cytosol] + magnesium [periplasm] -> ADP [cytosol] + H+ [cytosol] + Phosphate [cytosol] + magnesium [cytosol]

9. molybdate transport via ABC system (periplasm) (MOBDabcpp), EC 3.6.3.29
   ATP [cytosol] + H2O [cytosol] + Molybdate [periplasm] -> ADP [cytosol] + H+ [cytosol] + Phosphate [cytosol] + Molybdate [cytosol]

10. Zinc (Zn+2) ABC transporter (periplasm) (ZN2abcpp), EC 3.6.3.5
   ATP [cytosol] + H2O [cytosol] + Zinc [cytosol] -> ADP [cytosol] + H+ [cytosol] + Phosphate [cytosol] + Zinc [periplasm]

11. zinc (Zn+2) transport via ABC system (periplasm) (ZNabcpp), EC 3.6.3.5
   ATP [cytosol] + H2O [cytosol] + Zinc [periplasm] -> ADP [cytosol] + H+ [cytosol] + Phosphate [cytosol] + Zinc [cytosol]